One subsystem of Mergem of Mus musculus translated to metanetx (mergem v1.1.0) (natJimenez/eukaryo_methods), a genome-scale metabolic model of an organism or community that the file does not name: 11 reactions and 26 genes (part 5 of 12).
The model file names no subsystems; reactions are grouped by the subsystem or pathway that their identifiers have in BiGG, VMH, KEGG or MetaCyc, so a group may be only a fragment of its pathway.

(continued) 100754687 and 100752884 and 100755187 and 100769759 and 100772184) or (100774665 and 100758035 and 100769769 and 100768315 and 100762500 and 100763970 and 100765179 and 100754134 and 100754687 and 100752884 and 100769759 and 100763093 and 100772184) or (100758035 and 100756094 and 100769769 and 100768315 and 100762500 and 100763970 and 100773930 and 100754134 and 100754687 and 100752884 and 100755187 and 100769759 and 100772184) or (100758035 and 100756094 and 100769769 and 100768315 and 100765359 and 100762500 and 100754134 and 100754687 and 100752884 and 100755187 and 100769759 and 100763093 and 100772184) or (100774665 and 100758035 and 100769769 and 100768315 and 100765359 and 100762500 and 100765179 and 100773930 and 100754134 and 100754687 and 100752884 and 100769759 and 100772184) or (100774665 and 100758035 and 100769769 and 100768315 and 100762500 and 100765179 and 100773930 and 100754134 and 100754687 and 100752884 and 100769759 and 100774299 and 100772184) or (100758035 and 100756094 and 100769769 and 100768315 and 100765359 and 100762500 and 100765179 and 100754134 and 100754687 and 100752884 and 100769759 and 100763093 and 100772184) or (100758035 and 100756094 and 100769769 and 100768315 and 100765359 and 100762500 and 100773930 and 100754134 and 100754687 and 100752884 and 100755187 and 100769759 and 100772184) or (100774665 and 100758035 and 100769769 and 100768315 and 100762500 and 100763970 and 100765179 and 100773930 and 100754134 and 100754687 and 100752884 and 100769759 and 100772184) or (100774665 and 100758035 and 100769769 and 100768315 and 100765359 and 100762500 and 100765179 and 100773930 and 100754134 and 100754687 and 100752884 and 100769759 and 100772184) or (100758035 and 100756094 and 100769769 and 100768315 and 100762500 and 100763970 and 100773930 and 100754134 and 100754687 and 100752884 and 100755187 and 100769759 and 100772184) or (100758035 and 100756094 and 100769769 and 100768315 and 100765359 and 100762500 and 100773930 and 100754134 and 100754687 and 100752884 and 100755187 and 100769759 and 100772184) or (100774665 and 100758035 and 100769769 and 100768315 and 100762500 and 100763970 and 100773930 and 100754134 and 100754687 and 100752884 and 100755187 and 100769759 and 100772184) or (100758035 and 100756094 and 100769769 and 100768315 and 100765359 and 100762500 and 100765179 and 100773930 and 100754134 and 100754687 and 100752884 and 100769759 and 100772184) or (100774665 and 100758035 and 100769769 and 100768315 and 100765359 and 100762500 and 100765179 and 100773930 and 100754134 and 100754687 and 100752884 and 100769759 and 100772184) or (100758035 and 100756094 and 100769769 and 100768315 and 100762500 and 100765179 and 100773930 and 100754134 and 100754687 and 100752884 and 100769759 and 100774299 and 100772184) or (100758035 and 100756094 and 100769769 and 100768315 and 100762500 and 100763970 and 100765179 and 100754134 and 100754687 and 100752884 and 100769759 and 100763093 and 100772184) or (100758035 and 100756094 and 100769769 and 100768315 and 100762500 and 100763970 and 100765179 and 100754134 and 100754687 and 100752884 and 100769759 and 100763093 and 100772184) or (100758035 and 100756094 and 100769769 and 100768315 and 100765359 and 100762500 and 100773930 and 100754134 and 100754687 and 100752884 and 100755187 and 100769759 and 100772184) or (100774665 and 100758035 and 100769769 and 100768315 and 100762500 and 100763970 and 100773930 and 100754134 and 100754687 and 100752884 and 100755187 and 100769759 and 100772184) or (100774665 and 100758035 and 100769769 and 100768315 and 100762500 and 100763970 and 100765179 and 100773930 and 100754134 and 100754687 and 100752884 and 100769759 and 100772184) or (100774665 and 100758035 and 100769769 and 100768315 and 100762500 and 100763970 and 100773930 and 100754134 and 100754687 and 100752884 and 100755187 and 100769759 and 100772184) or (100758035 and 100756094 and 100769769 and 100768315 and 100762500 and 100763970 and 100765179 and 100773930 and 100754134 and 100754687 and 100752884 and 100769759 and 100772184) or (100774665 and 100758035 and 100769769 and 100768315 and 100762500 and 100763970 and 100765179 and 100773930 and 100754134 and 100754687 and 100752884 and 100769759 and 100772184) or (100758035 and 100756094 and 100769769 and 100768315 and 100765359 and 100762500 and 100765179 and 100754134 and 100754687 and 100752884 and 100769759 and 100763093 and 100772184) or (100774665 and 100758035 and 100769769 and 100768315 and 100762500 and 100763970 and 100754134 and 100754687 and 100752884 and 100755187 and 100769759 and 100763093 and 100772184) or (100774665 and 100758035 and 100769769 and 100768315 and 100762500 and 100765179 and 100754134 and 100754687 and 100752884 and 100769759 and 100774299 and 100763093 and 100772184) or (100774665 and 100758035 and 100769769 and 100768315 and 100765359 and 100762500 and 100765179 and 100773930 and 100754134 and 100754687 and 100752884 and 100769759 and 100772184) or (100758035 and 100756094 and 100769769 and 100768315 and 100762500 and 100763970 and 100765179 and 100773930 and 100754134 and 100754687 and 100752884 and 100769759 and 100772184) or (100758035 and 100756094 and 100769769 and 100768315 and 100765359 and 100762500 and 100773930 and 100754134 and 100754687 and 100752884 and 100755187 and 100769759 and 100772184) or (100774665 and 100758035 and 100769769 and 100768315 and 100762500 and 100763970 and 100754134 and 100754687 and 100752884 and 100755187 and 100769759 and 100763093 and 100772184) or (100774665 and 100758035 and 100769769 and 100768315 and 100762500 and 100763970 and 100773930 and 100754134 and 100754687 and 100752884 and 100755187 and 100769759 and 100772184) or (100774665 and 100758035 and 100769769 and 100768315 and 100765359 and 100762500 and 100773930 and 100754134 and 100754687 and 100752884 and 100755187 and 100769759 and 100772184) or (100774665 and 100758035 and 100769769 and 100768315 and 100765359 and 100762500 and 100773930 and 100754134 and 100754687 and 100752884 and 100755187 and 100769759 and 100772184) or (100774665 and 100758035 and 100769769 and 100768315 and 100762500 and 100763970 and 100773930 and 100754134 and 100754687 and 100752884 and 100755187 and 100769759 and 100772184) or (100774665 and 100758035 and 100769769 and 100768315 and 100762500 and 100763970 and 100765179 and 100773930 and 100754134 and 100754687 and 100752884 and 100769759 and 100772184) or (100774665 and 100758035 and 100769769 and 100768315 and 100762500 and 100773930 and 100754134 and 100754687 and 100752884 and 100755187 and 100769759 and 100774299 and 100772184) or (100758035 and 100756094 and 100769769 and 100768315 and 100765359 and 100762500 and 100773930 and 100754134 and 100754687 and 100752884 and 100755187 and 100769759 and 100772184) or (100774665 and 100758035 and 100769769 and 100768315 and 100762500 and 100763970 and 100754134 and 100754687 and 100752884 and 100755187 and 100769759 and 100763093 and 100772184) or (100774665 and 100758035 and 100769769 and 100768315 and 100762500 and 100754134 and 100754687 and 100752884 and 100755187 and 100769759 and 100774299 and 100763093 and 100772184) or (100758035 and 100756094 and 100769769 and 100768315 and 100762500 and 100763970 and 100765179 and 100773930 and 100754134 and 100754687 and 100752884 and 100769759 and 100772184) or (100758035 and 100756094 and 100769769 and 100768315 and 100762500 and 100763970 and 100773930 and 100754134 and 100754687 and 100752884 and 100755187 and 100769759 and 100772184) or (100774665 and 100758035 and 100769769 and 100768315 and 100762500 and 100763970 and 100773930 and 100754134 and 100754687 and 100752884 and 100755187 and 100769759 and 100772184) or (100774665 and 100758035 and 100769769 and 100768315 and 100762500 and 100765179 and 100773930 and 100754134 and 100754687 and 100752884 and 100769759 and 100774299 and 100772184) or (100758035 and 100756094 and 100769769 and 100768315 and 100765359 and 100762500 and 100765179 and 100773930 and 100754134 and 100754687 and 100752884 and 100769759 and 100772184) or (100758035 and 100756094 and 100769769 and 100768315 and 100762500 and 100763970 and 100773930 and 100754134 and 100754687 and 100752884 and 100755187 and 100769759 and 100772184) or (100774665 and 100758035 and 100769769 and 100768315 and 100765359 and 100762500 and 100754134 and 100754687 and 100752884 and 100755187 and 100769759 and 100763093 and 100772184) or (100774665 and 100758035 and 100769769 and 100768315 and 100762500 and 100765179 and 100754134 and 100754687 and 100752884 and 100769759 and 100774299 and 100763093 and 100772184) or (100774665 and 100758035 and 100769769 and 100768315 and 100762500 and 100773930 and 100754134 and 100754687 and 100752884 and 100755187 and 100769759 and 100774299 and 100772184) or (100758035 and 100756094 and 100769769 and 100768315 and 100762500 and 100763970 and 100773930 and 100754134 and 100754687 and 100752884 and 100755187 and 100769759 and 100772184) or (100758035 and 100756094 and 100769769 and 100768315 and 100762500 and 100765179 and 100773930 and 100754134 and 100754687 and 100752884 and 100769759 and 100774299 and 100772184) or (100758035 and 100756094 and 100769769 and 100768315 and 100762500 and 100763970 and 100754134 and 100754687 and 100752884 and 100755187 and 100769759 and 100763093 and 100772184) or (100758035 and 100756094 and 100769769 and 100768315 and 100765359 and 100762500 and 100765179 and 100773930 and 100754134 and 100754687 and 100752884 and 100769759 and 100772184) or (100758035 and 100756094 and 100769769 and 100768315 and 100762500 and 100765179 and 100754134 and 100754687 and 100752884 and 100769759 and 100774299 and 100763093 and 100772184) or (100774665 and 100758035 and 100769769 and 100768315 and 100762500 and 100763970 and 100754134 and 100754687 and 100752884 and 100755187 and 100769759 and 100763093 and 100772184) or (100774665 and 100758035 and 100769769 and 100768315 and 100762500 and 100763970 and 100765179 and 100754134 and 100754687 and 100752884 and 100769759 and 100763093 and 100772184) or (100774665 and 100758035 and 100769769 and 100768315 and 100765359 and 100762500 and 100754134 and 100754687 and 100752884 and 100755187 and 100769759 and 100763093 and 100772184) or (100774665 and 100758035 and 100769769 and 100768315 and 100762500 and 100763970 and 100765179 and 100754134 and 100754687 and 100752884 and 100769759 and 100763093 and 100772184) or (100774665 and 100758035 and 100769769 and 100768315 and 100762500 and 100763970 and 100773930 and 100754134 and 100754687 and 100752884 and 100755187 and 100769759 and 100772184) or (100758035 and 100756094 and 100769769 and 100768315 and 100762500 and 100763970 and 100765179 and 100773930 and 100754134 and 100754687 and 100752884 and 100769759 and 100772184) or (100758035 and 100756094 and 100769769 and 100768315 and 100762500 and 100765179 and 100754134 and 100754687 and 100752884 and 100769759 and 100774299 and 100763093 and 100772184) or (100774665 and 100758035 and 100769769 and 100768315 and 100762500 and 100763970 and 100765179 and 100773930 and 100754134 and 100754687 and 100752884 and 100769759 and 100772184) or (100774665 and 100758035 and 100769769 and 100768315 and 100762500 and 100763970 and 100765179 and 100754134 and 100754687 and 100752884 and 100769759 and 100763093 and 100772184) or (100758035 and 100756094 and 100769769 and 100768315 and 100762500 and 100773930 and 100754134 and 100754687 and 100752884 and 100755187 and 100769759 and 100774299 and 100772184) or (100758035 and 100756094 and 100769769 and 100768315 and 100762500 and 100773930 and 100754134 and 100754687 and 100752884 and 100755187 and 100769759 and 100774299 and 100772184) or (100758035 and 100756094 and 100769769 and 100768315 and 100765359 and 100762500 and 100765179 and 100773930 and 100754134 and 100754687 and 100752884 and 100769759 and 100772184) or (100758035 and 100756094 and 100769769 and 100768315 and 100762500 and 100763970 and 100754134 and 100754687 and 100752884 and 100755187 and 100769759 and 100763093 and 100772184) or (100758035 and 100756094 and 100769769 and 100768315 and 100762500 and 100773930 and 100754134 and 100754687 and 100752884 and 100755187 and 100769759 and 100774299 and 100772184) or (100774665 and 100758035 and 100769769 and 100768315 and 100762500 and 100773930 and 100754134 and 100754687 and 100752884 and 100755187 and 100769759 and 100774299 and 100772184) or (100758035 and 100756094 and 100769769 and 100768315 and 100762500 and 100754134 and 100754687 and 100752884 and 100755187 and 100769759 and 100774299 and 100763093 and 100772184) or (100774665 and 100758035 and 100769769 and 100768315 and 100765359 and 100762500 and 100765179 and 100754134 and 100754687 and 100752884 and 100769759 and 100763093 and 100772184) or (100758035 and 100756094 and 100769769 and 100768315 and 100765359 and 100762500 and 100754134 and 100754687 and 100752884 and 100755187 and 100769759 and 100763093 and 100772184) or (100758035 and 100756094 and 100769769 and 100768315 and 100762500 and 100763970 and 100765179 and 100773930 and 100754134 and 100754687 and 100752884 and 100769759 and 100772184) or (100758035 and 100756094 and 100769769 and 100768315 and 100762500 and 100763970 and 100773930 and 100754134 and 100754687 and 100752884 and 100755187 and 100769759 and 100772184) or (100758035 and 100756094 and 100769769 and 100768315 and 100762500 and 100763970 and 100765179 and 100754134 and 100754687 and 100752884 and 100769759 and 100763093 and 100772184) or (100758035 and 100756094 and 100769769 and 100768315 and 100762500 and 100763970 and 100773930 and 100754134 and 100754687 and 100752884 and 100755187 and 100769759 and 100772184) or (100774665 and 100758035 and 100769769 and 100768315 and 100762500 and 100763970 and 100765179 and 100773930 and 100754134 and 100754687 and 100752884 and 100769759 and 100772184) or (100758035 and 100756094 and 100769769 and 100768315 and 100762500 and 100773930 and 100754134 and 100754687 and 100752884 and 100755187 and 100769759 and 100774299 and 100772184) or (100758035 and 100756094 and 100769769 and 100768315 and 100765359 and 100762500 and 100765179 and 100754134 and 100754687 and 100752884 and 100769759 and 100763093 and 100772184) or (100774665 and 100758035 and 100769769 and 100768315 and 100762500 and 100763970 and 100773930 and 100754134 and 100754687 and 100752884 and 100755187 and 100769759 and 100772184) or (100774665 and 100758035 and 100769769 and 100768315 and 100765359 and 100762500 and 100765179 and 100754134 and 100754687 and 100752884 and 100769759 and 100763093 and 100772184) or (100758035 and 100756094 and 100769769 and 100768315 and 100765359 and 100762500 and 100765179 and 100773930 and 100754134 and 100754687 and 100752884 and 100769759 and 100772184) or (100774665 and 100758035 and 100769769 and 100768315 and 100762500 and 100773930 and 100754134 and 100754687 and 100752884 and 100755187 and 100769759 and 100774299 and 100772184) or (100774665 and 100758035 and 100769769 and 100768315 and 100765359 and 100762500 and 100773930 and 100754134 and 100754687 and 100752884 and 100755187 and 100769759 and 100772184) or (100774665 and 100758035 and 100769769 and 100768315 and 100762500 and 100763970 and 100765179 and 100773930 and 100754134 and 100754687 and 100752884 and 100769759 and 100772184) or (100774665 and 100758035 and 100769769 and 100768315 and 100762500 and 100763970 and 100773930 and 100754134 and 100754687 and 100752884 and 100755187 and 100769759 and 100772184) or (100774665 and 100758035 and 100769769 and 100768315 and 100765359 and 100762500 and 100765179 and 100754134 and 100754687 and 100752884 and 100769759 and 100763093 and 100772184) or (100774665 and 100758035 and 100769769 and 100768315 and 100762500 and 100763970 and 100765179 and 100773930 and 100754134 and 100754687 and 100752884 and 100769759 and 100772184) or (100774665 and 100758035 and 100769769 and 100768315 and 100765359 and 100762500 and 100773930 and 100754134 and 100754687 and 100752884 and 100755187 and 100769759 and 100772184) or (100758035 and 100756094 and 100769769 and 100768315 and 100765359 and 100762500 and 100773930 and 100754134 and 100754687 and 100752884 and 100755187 and 100769759 and 100772184) or (100774665 and 100758035 and 100769769 and 100768315 and 100762500 and 100765179 and 100754134 and 100754687 and 100752884 and 100769759 and 100774299 and 100763093 and 100772184) or (100758035 and 100756094 and 100769769 and 100768315 and 100762500 and 100763970 and 100765179 and 100773930 and 100754134 and 100754687 and 100752884 and 100769759 and 100772184) or (100774665 and 100758035 and 100769769 and 100768315 and 100762500 and 100763970 and 100765179 and 100773930 and 100754134 and 100754687 and 100752884 and 100769759 and 100772184) or (100758035 and 100756094 and 100769769 and 100768315 and 100762500 and 100763970 and 100773930 and 100754134 and 100754687 and 100752884 and 100755187 and 100769759 and 100772184) or (100758035 and 100756094 and 100769769 and 100768315 and 100762500 and 100763970 and 100754134 and 100754687 and 100752884 and 100755187 and 100769759 and 100763093 and 100772184) or (100774665 and 100758035 and 100769769 and 100768315 and 100762500 and 100763970 and 100773930 and 100754134 and 100754687 and 100752884 and 100755187 and 100769759 and 100772184) or (100758035 and 100756094 and 100769769 and 100768315 and 100762500 and 100765179 and 100773930 and 100754134 and 100754687 and 100752884 and 100769759 and 100774299 and 100772184) or (100774665 and 100758035 and 100769769 and 100768315 and 100762500 and 100763970 and 100773930 and 100754134 and 100754687 and 100752884 and 100755187 and 100769759 and 100772184) or (100774665 and 100758035 and 100769769 and 100768315 and 100765359 and 100762500 and 100754134 and 100754687 and 100752884 and 100755187 and 100769759 and 100763093 and 100772184) or (100758035 and 100756094 and 100769769 and 100768315 and 100765359 and 100762500 and 100765179 and 100773930 and 100754134 and 100754687 and 100752884 and 100769759 and 100772184) or (100774665 and 100758035 and 100769769 and 100768315 and 100762500 and 100763970 and 100765179 and 100754134 and 100754687 and 100752884 and 100769759 and 100763093 and 100772184) or (100758035 and 100756094 and 100769769 and 100768315 and 100762500 and 100763970 and 100754134 and 100754687 and 100752884 and 100755187 and 100769759 and 100763093 and 100772184) or (100758035 and 100756094 and 100769769 and 100768315 and 100762500 and 100754134 and 100754687 and 100752884 and 100755187 and 100769759 and 100774299 and 100763093 and 100772184) or (100774665 and 100758035 and 100769769 and 100768315 and 100762500 and 100763970 and 100765179 and 100773930 and 100754134 and 100754687 and 100752884 and 100769759 and 100772184) or (100774665 and 100758035 and 100769769 and 100768315 and 100762500 and 100773930 and 100754134 and 100754687 and 100752884 and 100755187 and 100769759 and 100774299 and 100772184) or (100758035 and 100756094 and 100769769 and 100768315 and 100765359 and 100762500 and 100773930 and 100754134 and 100754687 and 100752884 and 100755187 and 100769759 and 100772184) or (100758035 and 100756094 and 100769769 and 100768315 and 100765359 and 100762500 and 100754134 and 100754687 and 100752884 and 100755187 and 100769759 and 100763093 and 100772184) or (100774665 and 100758035 and 100769769 and 100768315 and 100762500 and 100765179 and 100773930 and 100754134 and 100754687 and 100752884 and 100769759 and 100774299 and 100772184) or (100758035 and 100756094 and 100769769 and 100768315 and 100762500 and 100765179 and 100773930 and 100754134 and 100754687 and 100752884 and 100769759 and 100774299 and 100772184) or (100774665 and 100758035 and 100769769 and 100768315 and 100765359 and 100762500 and 100765179 and 100773930 and 100754134 and 100754687 and 100752884 and 100769759 and 100772184) or (100758035 and 100756094 and 100769769 and 100768315 and 100765359 and 100762500 and 100754134 and 100754687 and 100752884 and 100755187 and 100769759 and 100763093 and 100772184) or (100774665 and 100758035 and 100769769 and 100768315 and 100762500 and 100763970 and 100765179 and 100773930 and 100754134 and 100754687 and 100752884 and 100769759 and 100772184) or (100758035 and 100756094 and 100769769 and 100768315 and 100762500 and 100763970 and 100773930 and 100754134 and 100754687 and 100752884 and 100755187 and 100769759 and 100772184) or (100774665 and 100758035 and 100769769 and 100768315 and 100762500 and 100765179 and 100773930 and 100754134 and 100754687 and 100752884 and 100769759 and 100774299 and 100772184) or (100774665 and 100758035 and 100769769 and 100768315 and 100762500 and 100773930 and 100754134 and 100754687 and 100752884 and 100755187 and 100769759 and 100774299 and 100772184) or (100758035 and 100756094 and 100769769 and 100768315 and 100765359 and 100762500 and 100773930 and 100754134 and 100754687 and 100752884 and 100755187 and 100769759 and 100772184) or (100758035 and 100756094 and 100769769 and 100768315 and 100762500 and 100763970 and 100765179 and 100773930 and 100754134 and 100754687 and 100752884 and 100769759 and 100772184) or (100774665 and 100758035 and 100769769 and 100768315 and 100762500 and 100763970 and 100754134 and 100754687 and 100752884 and 100755187 and 100769759 and 100763093 and 100772184) or (100774665 and 100758035 and 100769769 and 100768315 and 100765359 and 100762500 and 100765179 and 100773930 and 100754134 and 100754687 and 100752884 and 100769759 and 100772184) or (100774665 and 100758035 and 100769769 and 100768315 and 100765359 and 100762500 and 100765179 and 100754134 and 100754687 and 100752884 and 100769759 and 100763093 and 100772184) or (100758035 and 100756094 and 100769769 and 100768315 and 100762500 and 100765179 and 100773930 and 100754134 and 100754687 and 100752884 and 100769759 and 100774299 and 100772184) or (100774665 and 100758035 and 100769769 and 100768315 and 100762500 and 100763970 and 100754134 and 100754687 and 100752884 and 100755187 and 100769759 and 100763093 and 100772184) or (100758035 and 100756094 and 100769769 and 100768315 and 100765359 and 100762500 and 100765179 and 100754134 and 100754687 and 100752884 and 100769759 and 100763093 and 100772184) or (100758035 and 100756094 and 100769769 and 100768315 and 100765359 and 100762500 and 100765179 and 100754134 and 100754687 and 100752884 and 100769759 and 100763093 and 100772184) or (100774665 and 100758035 and 100769769 and 100768315 and 100762500 and 100754134 and 100754687 and 100752884 and 100755187 and 100769759 and 100774299 and 100763093 and 100772184) or (100758035 and 100756094 and 100769769 and 100768315 and 100765359 and 100762500 and 100765179 and 100754134 and 100754687 and 100752884 and 100769759 and 100763093 and 100772184) or (100774665 and 100758035 and 100769769 and 100768315 and 100765359 and 100762500 and 100765179 and 100754134 and 100754687 and 100752884 and 100769759 and 100763093 and 100772184) or (100758035 and 100756094 and 100769769 and 100768315 and 100762500 and 100763970 and 100765179 and 100773930 and 100754134 and 100754687 and 100752884 and 100769759 and 100772184) or (100774665 and 100758035 and 100769769 and 100768315 and 100765359 and 100762500 and 100754134 and 100754687 and 100752884 and 100755187 and 100769759 and 100763093 and 100772184) or (100758035 and 100756094 and 100769769 and 100768315 and 100765359 and 100762500 and 100754134 and 100754687 and 100752884 and 100755187 and 100769759 and 100763093 and 100772184) or (100774665 and 100758035 and 100769769 and 100768315 and 100765359 and 100762500 and 100773930 and 100754134 and 100754687 and 100752884 and 100755187 and 100769759 and 100772184) or (100774665 and 100758035 and 100769769 and 100768315 and 100762500 and 100765179 and 100773930 and 100754134 and 100754687 and 100752884 and 100769759 and 100774299 and 100772184) or (100758035 and 100756094 and 100769769 and 100768315 and 100762500 and 100763970 and 100765179 and 100773930 and 100754134 and 100754687 and 100752884 and 100769759 and 100772184) or (100774665 and 100758035 and 100769769 and 100768315 and 100765359 and 100762500 and 100754134 and 100754687 and 100752884 and 100755187 and 100769759 and 100763093 and 100772184) or (100774665 and 100758035 and 100769769 and 100768315 and 100762500 and 100765179 and 100773930 and 100754134 and 100754687 and 100752884 and 100769759 and 100774299 and 100772184) or (100774665 and 100758035 and 100769769 and 100768315 and 100762500 and 100763970 and 100765179 and 100754134 and 100754687 and 100752884 and 100769759 and 100763093 and 100772184) or (100758035 and 100756094 and 100769769 and 100768315 and 100762500 and 100765179 and 100773930 and 100754134 and 100754687 and 100752884 and 100769759 and 100774299 and 100772184) or (100758035 and 100756094 and 100769769 and 100768315 and 100762500 and 100773930 and 100754134 and 100754687 and 100752884 and 100755187 and 100769759 and 100774299 and 100772184) or (100758035 and 100756094 and 100769769 and 100768315 and 100765359 and 100762500 and 100754134 and 100754687 and 100752884 and 100755187 and 100769759 and 100763093 and 100772184) or (100758035 and 100756094 and 100769769 and 100768315 and 100762500 and 100765179 and 100754134 and 100754687 and 100752884 and 100769759 and 100774299 and 100763093 and 100772184) or (100758035 and 100756094 and 100769769 and 100768315 and 100762500 and 100763970 and 100754134 and 100754687 and 100752884 and 100755187 and 100769759 and 100763093 and 100772184) or (100774665 and 100758035 and 100769769 and 100768315 and 100765359 and 100762500 and 100773930 and 100754134 and 100754687 and 100752884 and 100755187 and 100769759 and 100772184) or (100758035 and 100756094 and 100769769 and 100768315 and 100762500 and 100763970 and 100765179 and 100773930 and 100754134 and 100754687 and 100752884 and 100769759 and 100772184) or (100758035 and 100756094 and 100769769 and 100768315 and 100762500 and 100763970 and 100765179 and 100754134 and 100754687 and 100752884 and 100769759 and 100763093 and 100772184) or (100758035 and 100756094 and 100769769 and 100768315 and 100762500 and 100763970 and 100765179 and 100773930 and 100754134 and 100754687 and 100752884 and 100769759 and 100772184) or (100774665 and 100758035 and 100769769 and 100768315 and 100762500 and 100763970 and 100765179 and 100773930 and 100754134 and 100754687 and 100752884 and 100769759 and 100772184) or (100758035 and 100756094 and 100769769 and 100768315 and 100765359 and 100762500 and 100765179 and 100773930 and 100754134 and 100754687 and 100752884 and 100769759 and 100772184) or (100758035 and 100756094 and 100769769 and 100768315 and 100762500 and 100763970 and 100754134 and 100754687 and 100752884 and 100755187 and 100769759 and 100763093 and 100772184) or (100758035 and 100756094 and 100769769 and 100768315 and 100762500 and 100773930 and 100754134 and 100754687 and 100752884 and 100755187 and 100769759 and 100774299 and 100772184) or (100774665 and 100758035 and 100769769 and 100768315 and 100762500 and 100763970 and 100773930 and 100754134 and 100754687 and 100752884 and 100755187 and 100769759 and 100772184) or (100758035 and 100756094 and 100769769 and 100768315 and 100762500 and 100754134 and 100754687 and 100752884 and 100755187 and 100769759 and 100774299 and 100763093 and 100772184) or (100758035 and 100756094 and 100769769 and 100768315 and 100762500 and 100763970 and 100765179 and 100773930 and 100754134 and 100754687 and 100752884 and 100769759 and 100772184) or (100758035 and 100756094 and 100769769 and 100768315 and 100762500 and 100763970 and 100765179 and 100754134 and 100754687 and 100752884 and 100769759 and 100763093 and 100772184) or (100758035 and 100756094 and 100769769 and 100768315 and 100762500 and 100763970 and 100773930 and 100754134 and 100754687 and 100752884 and 100755187 and 100769759 and 100772184) or (100774665 and 100758035 and 100769769 and 100768315 and 100765359 and 100762500 and 100754134 and 100754687 and 100752884 and 100755187 and 100769759 and 100763093 and 100772184) or (100758035 and 100756094 and 100769769 and 100768315 and 100762500 and 100763970 and 100773930 and 100754134 and 100754687 and 100752884 and 100755187 and 100769759 and 100772184) or (100774665 and 100755303 and 100768315 and 100762500 and 100762360 and 100754134 and 100754687 and 100752884 and 100755187 and 100769759 and 100774299 and 100763093 and 100772184) or (100756094 and 100755303 and 100768315 and 100762500 and 100763970 and 100765179 and 100762360 and 100754134 and 100754687 and 100752884 and 100769759 and 100763093 and 100772184) or (100774665 and 100755303 and 100768315 and 100765359 and 100762500 and 100765179 and 100773930 and 100762360 and 100754134 and 100754687 and 100752884 and 100769759 and 100772184) or (100774665 and 100755303 and 100768315 and 100765359 and 100762500 and 100765179 and 100762360 and 100754134 and 100754687 and 100752884 and 100769759 and 100763093 and 100772184) or (100774665 and 100755303 and 100768315 and 100765359 and 100762500 and 100773930 and 100762360 and 100754134 and 100754687 and 100752884 and 100755187 and 100769759 and 100772184) or (100774665 and 100755303 and 100768315 and 100765359 and 100762500 and 100773930 and 100762360 and 100754134 and 100754687 and 100752884 and 100755187 and 100769759 and 100772184) or (100756094 and 100755303 and 100768315 and 100762500 and 100763970 and 100773930 and 100762360 and 100754134 and 100754687 and 100752884 and 100755187 and 100769759 and 100772184) or (100774665 and 100755303 and 100768315 and 100762500 and 100763970 and 100765179 and 100762360 and 100754134 and 100754687 and 100752884 and 100769759 and 100763093 and 100772184) or (100756094 and 100755303 and 100768315 and 100762500 and 100763970 and 100773930 and

Subsystem: Transport, Lysosomal